A KEGG organism pathway
Organism: Corynebacterium sp. sy039 (Prokaryotes > Bacteria > Actinomycetota > Corynebacterium)
Projected from a reference pathway through KEGG orthologs, so not all of it need apply to this organism.

Reaction sequence 1 (genes listed for only part of it)
1) L-Glutamate => 4-Aminobutanoate. Reaction R00261. No gene is listed for this step.
2) 4-Aminobutanoate <=> Succinate semialdehyde. 4-Aminobutanoate + 2-Oxoglutarate <=> Succinate semialdehyde + L-Glutamate (R01648, EC 2.6.1.19). Catalysed by 4-aminobutyrate aminotransferase / (S)-3-amino-2-methylpropionate transaminase / 5-aminovalerate transaminase: gabT (FQV43_00120).
3) Succinate semialdehyde => Succinate. Succinate semialdehyde + NAD+ + H2O <=> Succinate + NADH + H+ (R00713, EC 1.2.1.16). Catalysed by succinate-semialdehyde dehydrogenase / glutarate-semialdehyde dehydrogenase: FQV43_00125. Alternatively: Succinate semialdehyde + NADP+ + H2O <=> Succinate + NADPH + H+ (R00714, EC 1.2.1.16, 1.2.1.79). Catalysed by succinate-semialdehyde dehydrogenase / glutarate-semialdehyde dehydrogenase: FQV43_00125.

Further reactions
  L-Glutamate <=> Ammonia + 2-Oxoglutarate. L-Glutamate + NADP+ + H2O <=> 2-Oxoglutarate + Ammonia + NADPH + H+ (R00248, EC 1.4.1.13). Catalysed by glutamate synthase (NADPH) large chain: gltB (FQV43_07195); glutamate synthase (NADPH) small chain: FQV43_07200.
  L-Glutamine + 2-Oxoglutarate => L-Glutamate. 2 L-Glutamate + NADP+ <=> L-Glutamine + 2-Oxoglutarate + NADPH + H+ (R00114, EC 1.4.1.13). Catalysed by glutamate synthase (NADPH) large chain: gltB; glutamate synthase (NADPH) small chain: FQV43_07200.
  L-Glutamate => L-Glutamine. ATP + L-Glutamate + Ammonia <=> ADP + Orthophosphate + L-Glutamine (R00253, EC 6.3.1.2). Catalysed by glutamine synthetase: FQV43_06635, glnA (FQV43_07190), glnA (FQV43_07240).
  L-Glutamine => Ammonia + L-Glutamate. L-Glutamine + H2O <=> L-Glutamate + Ammonia (R00256, EC 3.5.1.2, 6.3.5.5). Catalysed by carbamoyl-phosphate synthase large subunit: carB (FQV43_05490); carbamoyl-phosphate synthase small subunit: carA (FQV43_05495); phosphoribosylformylglycinamidine synthase subunit PurQ / glutaminase: purQ (FQV43_01665).
  L-Glutamine => Carbamoyl phosphate. 2 ATP + L-Glutamine + HCO3- + H2O <=> 2 ADP + Orthophosphate + L-Glutamate + Carbamoyl phosphate (R00575, EC 6.3.5.5). Catalysed by carbamoyl-phosphate synthase large subunit: carB; carbamoyl-phosphate synthase small subunit: carA.
  L-Glutamine => D-Glucosamine 6-phosphate. L-Glutamine + D-Fructose 6-phosphate <=> L-Glutamate + D-Glucosamine 6-phosphate (R00768, EC 2.6.1.16). Catalysed by glutamine---fructose-6-phosphate transaminase (isomerizing): glmS (FQV43_07375).
  L-Glutamine => 5-Phosphoribosylamine. 5-Phosphoribosylamine + Diphosphate + L-Glutamate <=> L-Glutamine + 5-Phospho-alpha-D-ribose 1-diphosphate + H2O (R01072, EC 2.4.2.14). Catalysed by amidophosphoribosyltransferase: FQV43_01685.
  (S)-1-Pyrroline-5-carboxylate <=> L-Glutamate. (S)-1-Pyrroline-5-carboxylate + NAD+ + 2 H2O <=> L-Glutamate + NADH + H+ (R00707, EC 1.2.1.88). Catalysed by RHH-type transcriptional regulator, proline utilization regulon repressor / proline dehydrogenase / delta 1-pyrroline-5-carboxylate dehydrogenase: FQV43_09475.
  (S)-1-Pyrroline-5-carboxylate <=> L-Glutamate. (S)-1-Pyrroline-5-carboxylate + NADP+ + 2 H2O <=> L-Glutamate + NADPH + H+ (R00708, EC 1.2.1.88). Catalysed by RHH-type transcriptional regulator, proline utilization regulon repressor / proline dehydrogenase / delta 1-pyrroline-5-carboxylate dehydrogenase: FQV43_09475.
  L-Alanine <=> Pyruvate. L-Alanine + 2-Oxoglutarate <=> Pyruvate + L-Glutamate (R00258, EC 2.6.1.2). Catalysed by alanine-synthesizing transaminase: FQV43_00685.
  L-Asparagine => L-Aspartate. L-Asparagine + H2O <=> L-Aspartate + Ammonia (R00485, EC 3.5.1.1). Catalysed by L-asparaginase: FQV43_06825.
  L-Aspartate => Fumarate. L-Aspartate <=> Fumarate + Ammonia (R00490, EC 4.3.1.1). Catalysed by aspartate ammonia-lyase: aspA (FQV43_05130).
  L-Aspartate <=> L-Asparagine. ATP + L-Aspartate + L-Glutamine + H2O <=> AMP + Diphosphate + L-Asparagine + L-Glutamate (R00578, EC 6.3.5.4). Catalysed by asparagine synthase (glutamine-hydrolysing): asnB (FQV43_07065).
  L-Aspartate => N6-(1,2-Dicarboxyethyl)-AMP. GTP + IMP + L-Aspartate <=> GDP + Orthophosphate + N6-(1,2-Dicarboxyethyl)-AMP (R01135, EC 6.3.4.4). Catalysed by adenylosuccinate synthase: FQV43_00825.
  N6-(1,2-Dicarboxyethyl)-AMP => Fumarate. N6-(1,2-Dicarboxyethyl)-AMP <=> Fumarate + AMP (R01083, EC 4.3.2.2). Catalysed by adenylosuccinate lyase: FQV43_01645.
  L-Aspartate => N-Carbamoyl-L-aspartate. Carbamoyl phosphate + L-Aspartate <=> Orthophosphate + N-Carbamoyl-L-aspartate (R01397, EC 2.1.3.2). Catalysed by aspartate carbamoyltransferase catalytic subunit: FQV43_05505.
  L-Aspartate => N-(L-Arginino)succinate. ATP + L-Citrulline + L-Aspartate <=> AMP + Diphosphate + N-(L-Arginino)succinate (R01954, EC 6.3.4.5). Catalysed by argininosuccinate synthase: FQV43_04710.
  N-(L-Arginino)succinate => Fumarate. N-(L-Arginino)succinate <=> Fumarate + L-Arginine (R01086, EC 4.3.2.1). Catalysed by argininosuccinate lyase: argH (FQV43_04715).

Compounds on the reference map, across all species
Ammonia; Pyruvate; L-Glutamate; 2-Oxoglutarate; Oxaloacetate; L-Alanine; Succinate; L-Aspartate; L-Glutamine; Fumarate; L-Asparagine; Citrate; Carbamoyl phosphate; Succinate semialdehyde; 4-Aminobutanoate; D-Glucosamine 6-phosphate; D-Aspartate; N-Carbamoyl-L-aspartate; 2-Oxoglutaramate; N-Acetyl-L-aspartate; 2-Oxosuccinamate; 5-Phosphoribosylamine; N-(L-Arginino)succinate; N6-(1,2-Dicarboxyethyl)-AMP; (S)-1-Pyrroline-5-carboxylate; N-Acetylaspartylglutamate; beta-Citryl-L-glutamate; N-Acetylaspartylglutamylglutamate

Name of this pathway: Alanine, aspartate and glutamate metabolism - Corynebacterium sp. sy039
KEGG pathway cory00250
Class: Metabolism > Amino acid metabolism

Related pathways
  Glycolysis / Gluconeogenesis; Citrate cycle (TCA cycle); Arginine biosynthesis; Purine metabolism; Pyrimidine metabolism; Glycine, serine and threonine metabolism; Monobactam biosynthesis; Lysine biosynthesis; Arginine and proline metabolism; Histidine metabolism; beta-Alanine metabolism; Cyanoamino acid metabolism; D-Amino acid metabolism; Glutathione metabolism; Amino sugar and nucleotide sugar metabolism; Pyruvate metabolism; Glyoxylate and dicarboxylate metabolism; Butanoate metabolism; C5-Branched dibasic acid metabolism; Nicotinate and nicotinamide metabolism; Pantothenate and CoA biosynthesis; Porphyrin metabolism; Nitrogen metabolism
